4-coumarate degradation (anaerobic) in an organism or community that the file does not name
Subsystem of B_wexlerae (DriesClose/Validation-PaRMMoSaHN), a genome-scale metabolic model of an organism or community that the file does not name. It holds 3 reactions and 2 genes.

1. Ferulate:CoA ligase (AMP-forming) (rxn01571_c0), EC 6.2.1.34
   ATP + CoA + Ferulate → PPi + H+ + AMP + Feruloyl-CoA  (cytosol)
   Genes: KMAKEL_13825

2. vanillin:NAD oxidoreductase (rxn03969_c0), EC 1.2.1.67
   H2O + NAD + Vanillin → 2 H+ + NADH + Vanillate  (cytosol)
   Genes: KMAKEL_18435

3. Vanillin: NAD oxidoreductase (34dhbald) (rxn12681_c0), EC 1.2.1.67
   H2O + NAD + Protocatechualdehyde ⇌ H+ + NADH + Protocatechuate  (cytosol)
   Genes: KMAKEL_18435

Genes: KMAKEL_13825, KMAKEL_18435